946235.3 (emmamglass/ProbioticsAndWomensHealth): Lysine biosynthesis
Organism: Oceanobacillus massiliensis str. N'diop
13 reactions and 25 genes.
The model file names no subsystems; reactions are grouped by the subsystem or pathway that their identifiers have in BiGG, VMH, KEGG or MetaCyc, so a group may be only a fragment of its pathway.
Gene identifiers with a prefix, such as vhl:BME96_09825, appear to be sequence matches in KEGG and can belong to other species.

reaction | equation | compartment | EC | gene rule | PMID
rxn27816_c: (S)-2,3,4,5-tetrahydropyridine-2,6-dicarboxylate:NAD(P)+ oxidoreductase | tetrahydrodipicolinate + NAD <=> Dihydrodipicolinate + NADH + H+ | cytosol | 1.3.1.26 | vhl:BME96_09825 | -
rxn27815_c: (S)-2,3,4,5-tetrahydropyridine-2,6-dicarboxylate:NAD(P)+ oxidoreductase | NADP + tetrahydrodipicolinate <=> NADPH + H+ + Dihydrodipicolinate | cytosol | 1.3.1.26 | vhl:BME96_09825 | -
rxn17384_c: 2-Aminoadipic Aminotransferase | L-2-Aminoadipate + 2-Oxoglutarate <=> 2-Oxoadipate + L-Glutamate | cytosol | 2.6.1.39 | cthd:CDO33_18285 or mas:Mahau_2250 or clb:Clo1100_2190 | -
rxn03086_c: Acetyl-L,L-diaminopimelate aminotransferase | N-acetyl-LL-2,6-diaminopimelate + 2-Oxoglutarate <=> L-Glutamate + L-2-Acetamido-6-oxopimelate | cytosol | 2.6.1.- | vir:X953_12800 or beo:BEH_05085 | -
rxn03087_c: N-Succinyl-L-2,6-Diaminoheptanedioate:2-Oxoglutarate Amino-Transferase | N-Succinyl-L-2,6-diaminopimelate + 2-Oxoglutarate <=> N-Succinyl-L-2-amino-6-oxopimelate + L-Glutamate | cytosol | 2.6.1.17 | vhl:BME96_03965 | -
rxn03030_c: Acetyl-CoA:L-2,3,4,5-tetrahydrodipicolinate N2-acetyltransferase | H2O + Acetyl-CoA + tetrahydrodipicolinate <=> L-2-Acetamido-6-oxopimelate + CoA | cytosol | 2.3.1.89 | prt:AUC31_16655 or oih:OB1402 | -
rxn16617_c: LysW:L-2-aminoadipate ligase (ADP-forming) | C-terminal L-glutamo group(2-) + ATP + L-2-Aminoadipate <=> C-terminal-L-glutamyl-gamma-L-alpha-aminoadipate(3-) + ADP + Phosphate + H+ | cytosol | 6.3.2.-, 6.3.2.43 | nga:Ngar_c14560 | -
rxn01972_c: N6-Acetyl-LL-2,6-diaminoheptanedioate amidohydrolase | N-acetyl-LL-2,6-diaminopimelate + H2O <=> LL-2,6-Diaminopimelate + Acetate | cytosol | 3.5.1.47 | vir:X953_12735 or lec:LGMK_03260 | -
rxn01973_c: N-Succinyl-LL-2,6-diaminoheptanedioate amidohydrolase | N-Succinyl-L-2,6-diaminopimelate + H2O <=> Succinate + LL-2,6-Diaminopimelate | cytosol | 3.5.1.18 | lacy:A4V08_35160 or bug:BC1001_PA6399 or sik:K710_1617 or ths:TES1_1613 | -
rxn27789_c: DAPE | LL-2,6-Diaminopimelate <=> meso-2,6-Diaminopimelate | cytosol | 5.1.1.7 | vhl:BME96_12285 | -
rxn02011_c: Udp-N-Acetylmuramoyl-L-Alanyl-D-Glutamate:(L)-Meso-2,6-Diaminoheptanedioate Gamma-Ligase (Adp-Forming) | meso-2,6-Diaminopimelate + ATP + UDP-N-acetylmuramoyl-L-alanyl-D-glutamate => UDP-N-acetylmuramoyl-L-alanyl-D-gamma-glutamyl-meso-2-6-diaminopimelate + ADP + Phosphate + H+ | cytosol | 6.3.2.13 | oih:OB1466 or vil:CFK37_03485 | -
rxn13914_c: UDP-N-acetylmuramoyl-L-alanyl-D-glutamyl-meso-2,6-diaminopimeloyl-D-alanyl-D-alanine synthetase | UDP-N-acetylmuramoyl-L-alanyl-D-gamma-glutamyl-meso-2-6-diaminopimelate + ATP + Ala-Ala <=> UDP-N-acetylmuramoyl-L-alanyl-D-glutamyl-6-carboxy-L-lysyl-D-alanyl- D-alanine + ADP + Phosphate + H+ | cytosol | 6.3.2.10, 6.3.2.15 | slac:SKTS_14590 or halk:CUU95_12670 or mmc:Mmcs_4665 or hmo:HM1_1592 or ocn:CUC15_08720 | -
rxn27788_c: DAP-decarboxylase | H+ + meso-2,6-Diaminopimelate => L-Lysine + CO2 | cytosol | 4.1.1.20 | oih:OB1833 | -